AGORA2 Staphylococcus aureus PPUKM 775 2009: Purine synthesis
Organism: Staphylococcus aureus PPUKM 775 2009
11 reactions and 11 genes.

1. adenylsuccinate lyase, EC 4.3.2.2
   N6-(1,2-Dicarboxyethyl)-AMP ⇌ AMP + Fumarate  (cytosol)
   Genes: C769_RS0109390
   Rhea 16856; KEGG R01083; MetaNetX MNXR95493

2. adenylosuccinate lyase, EC 4.3.2.2
   (S)-2-[5-Amino-1-(5-phospho-D-ribosyl)imidazole-4-carboxamido]succinate ⇌ 5-Amino-1-(5-Phospho-D-ribosyl)imidazole-4-carboxamide + Fumarate  (cytosol)
   Genes: C769_RS0109390
   MetaNetX MNXR95494

3. Phosphoribosylaminoimidazolecarboxamide Formyltransferase, EC 2.1.2.3
   10-Formyltetrahydrofolate + 5-Amino-1-(5-Phospho-D-ribosyl)imidazole-4-carboxamide ⇌ 5-Formamido-1-(5-phospho-D-ribosyl)imidazole-4-carboxamide + 5,6,7,8-Tetrahydrofolate  (cytosol)
   Genes: 1235278.3.2108_12.peg
   Rhea 22195; KEGG R04560; MetaNetX MNXR95639

4. IMP Cyclohydrolase, EC 2.1.2.3, 3.5.4.10
   H2O + IMP ⇌ 5-Formamido-1-(5-phospho-D-ribosyl)imidazole-4-carboxamide  (cytosol)
   Genes: 1235278.3.2108_12.peg
   Rhea 18448; KEGG R01127; MetaNetX MNXR100783

5. Glutamine Phosphoribosyldiphosphate Amidotransferase, EC 2.4.2.14
   L-glutamine + H2O + 5-Phospho-alpha-D-ribose 1-diphosphate → L-glutamate + Diphosphate + 5-Phospho-beta-D-ribosylamine  (cytosol)
   Genes: 1235278.3.2111.peg
   Rhea 14908; KEGG R01072; MetaNetX MNXR100287

6. phosphoribosylglycinamide synthetase, EC 6.3.4.13
   ATP + Glycine + 5-Phospho-beta-D-ribosylamine → ADP + N1-(5-Phospho-D-ribosyl)glycinamide + H+ + phosphate  (cytosol)
   Genes: 1235278.3.2107.peg
   MetaNetX MNXR69784

7. phosphoribosylglycinamide formyltransferase, irreversible, EC 2.1.2.2
   10-Formyltetrahydrofolate + N1-(5-Phospho-D-ribosyl)glycinamide → N2-Formyl-N1-(5-phospho-D-ribosyl)glycinamide + H+ + 5,6,7,8-Tetrahydrofolate  (cytosol)
   Genes: 1235278.3.2109_3.peg
   MetaNetX MNXR2551

8. Phosphoribosylformylglycinamidine Synthase, EC 6.3.5.3
   ATP + N2-Formyl-N1-(5-phospho-D-ribosyl)glycinamide + L-glutamine + H2O → ADP + 2-(Formamido)-N1-(5-phospho-D-ribosyl)acetamidine + L-glutamate + H+ + phosphate  (cytosol)
   Genes: 1235278.3.2112_5.peg or 1235278.3.2113_6.peg or 1235278.3.2114_7.peg
   MetaNetX MNXR103165

9. phosphoribosylaminoimidazole synthase, EC 6.3.3.1
   ATP + 2-(Formamido)-N1-(5-phospho-D-ribosyl)acetamidine → ADP + 5-amino-1-(5-phospho-D-ribosyl)imidazole + 2 H+ + phosphate  (cytosol)
   Genes: 1235278.3.2110_8.peg
   MetaNetX MNXR103157

10. Phosphoribosylaminoimidazole carboxylase, EC 4.1.1.21
   5-amino-1-(5-phospho-D-ribosyl)imidazole + ATP + Bicarbonate → 5-amino-1-(5-phospho-D-ribosyl)imidazole-4-carboxylate + ADP + H+ + phosphate  (cytosol)
   Genes: 1235278.3.2116_9.peg
   MetaNetX MNXR79878

11. phosphoribosylaminoimidazolesuccinocarboxamide synthase, EC 6.3.2.6
   5-amino-1-(5-phospho-D-ribosyl)imidazole-4-carboxylate + L-aspartate + ATP → (S)-2-[5-Amino-1-(5-phospho-D-ribosyl)imidazole-4-carboxamido]succinate + ADP + H+ + phosphate  (cytosol)
   Genes: 1235278.3.2115_10.peg
   MetaNetX MNXR103158